# Nicotinate and nicotinamide metabolism - Wolbachia endosymbiont of Culex quinquefasciatus Pel
KEGG pathway wpi00760
Organism: Wolbachia endosymbiont of Culex quinquefasciatus Pel (Prokaryotes > Bacteria > Alphaproteobacteria > Wolbachia)
Genes are placed on KEGG's reference pathway by orthology. The organism may not use every step.
Class: Metabolism > Metabolism of cofactors and vitamins

Reactions:
- Nicotinate D-ribonucleotide => Nicotinate D-ribonucleoside. Nicotinate D-ribonucleotide + H2O <=> Nicotinate D-ribonucleoside + Orthophosphate (R03346, EC 3.1.3.5). Catalysed by 5'/3'-nucleotidase: surE (WP0725).
- NAD+ => NADP+. ATP + NAD+ <=> ADP + NADP+ (R00104, EC 2.7.1.23). Catalysed by NAD+ kinase: ppnK (WP0673).
- Nicotinamide D-ribonucleotide => Nicotinamide-beta-riboside. Nicotinamide D-ribonucleotide + H2O <=> Nicotinamide-beta-riboside + Orthophosphate (R02323, EC 3.1.3.5). Catalysed by 5'/3'-nucleotidase: surE.
